AGORA2 Salmonella enterica subsp enterica serovar Enteritidis str 8b 1: Vitamin B6 metabolism
Organism: Salmonella enterica subsp enterica serovar Enteritidis str 8b 1
15 reactions and 21 genes.

- D-Erythrose 4-phosphate + H2O + NAD+ <=> 4-Phospho-D-erythronate + 2 H+ + NADH in the cytosol. Erythrose 4-phosphate dehydrogenase (EC 1.2.1.72), encoded by SEEE8B1_RS44910 or (WP_000218333.1 or SEEE8B1_RS35675). MetaNetX MNXR1822.
- 4-Phospho-D-erythronate + NAD+ <=> H+ + NADH + 2-Oxo-3-hydroxy-4-phosphobutanoate in the cytosol. Erythronate 4-phosphate (4per) dehydrogenase (EC 1.1.1.290), encoded by 930769.3.1877_3.peg. MetaNetX MNXR4160.
- L-glutamate + 2-Oxo-3-hydroxy-4-phosphobutanoate <=> 2-Oxoglutarate + O-Phospho-4-hydroxy-L-threonine in the cytosol. O-Phospho-4-hydroxy-L-threonine:2-oxoglutarate aminotransferase (EC 2.6.1.52), encoded by 930769.3.3730.peg. MetaNetX MNXR32039.
- H2O + O-Phospho-4-hydroxy-L-threonine => 4-Hydroxy-L-threonine + phosphate in the cytosol. 4-Hydroxy-L-threonine synthase (EC 4.2.3.1), encoded by WP_000781109.1 or SEEE8B1_RS27155. MetaNetX MNXR239.
- NAD+ + O-Phospho-4-hydroxy-L-threonine <=> 2-Amino-3-oxo-4-phosphonooxybutyrate + H+ + NADH in the cytosol. NAD-dependent threonine 4-phosphate dehydrogenase (EC 1.1.1.262), encoded by 930769.3.3001_6.peg. MetaNetX MNXR85368.
- 2-Amino-3-oxo-4-phosphonooxybutyrate + H+ => 3-Amino-2-oxopropyl phosphate + CO2 in the cytosol. 4-hydroxythreonine-4-phosphate dehydrogenase (EC 1.1.1.262), encoded by SEEE8B1_RS38515 or SEEE8B1_RS38895. MetaNetX MNXR85587.
- 3-Amino-2-oxopropyl phosphate + 1-deoxy-D-xylulose 5-phosphate => 2 H2O + H+ + Pyridoxine 5-phosphate + phosphate in the cytosol. pyridoxine 5-phosphate synthase (EC 2.6.99.2), encoded by 930769.3.658.peg. MetaNetX MNXR8716.
- O2 + Pyridoxine 5-phosphate => Hydrogen peroxide + Pyridoxal 5-phosphate in the cytosol. Pyridoxine 5-Phosphate Oxidase (EC 1.4.3.5), encoded by 930769.3.4214.peg. MetaNetX MNXR4138.
- H2O + Pyridoxal 5-phosphate => phosphate + Pyridoxal in the cytosol. Pyridoxal 5-Phosphate Phosphatase (EC 3.1.3.74), encoded by 930769.3.3376_16.peg or 930769.3.439_16.peg. Rhea 20536; KEGG R00173; MetaNetX MNXR103368.
- ATP + Pyridoxal => ADP + H+ + Pyridoxal 5-phosphate in the cytosol. Pyridoxal Kinase (EC 2.7.1.35), encoded by 930769.3.2947_11.peg or 930769.3.4212_11.peg. Rhea 10227; KEGG R00174; MetaNetX MNXR103361.
- NAD+ + Pyridoxine 5-phosphate => H+ + NADH + Pyridoxal 5-phosphate in the cytosol. pyridoxine 5-phosphate oxidase (anaerboic (EC 1.4.3.5), no gene assigned.
- NAD+ + O-Phospho-4-hydroxy-L-threonine <=> 3-Amino-2-oxopropyl phosphate + CO2 + NADH in the cytosol. 4-(phosphonooxy)threonine:NAD oxidoreductase, encoded by SEEE8B1_RS38895 or SEEE8B1_RS38515.
- ATP + Pyridoxamine => ADP + H+ + Pyridoxamine 5-phosphate in the cytosol. Pyridoxamine Kinase (EC 2.7.1.35), encoded by (SEEE8B1_RS38245 or SEEE8B1_RS44095) or (WP_000241685.1 or SEEE8B1_RS27150). Rhea 25107; KEGG R02493; MetaNetX MNXR103357.
- H2O + O2 + Pyridoxamine 5-phosphate => Hydrogen peroxide + Ammonium + Pyridoxal 5-phosphate in the cytosol. Pyridoxamine 5-Phosphate Oxidase (EC 1.4.3.5), encoded by SEEE8B1_RS44105. MetaNetX MNXR84084.
- ATP + Pyridoxine => ADP + H+ + Pyridoxine 5-phosphate in the cytosol. Pyridoxine Kinase (EC 2.7.1.35), encoded by (SEEE8B1_RS38245 or SEEE8B1_RS44095) or (SEEE8B1_RS27150 or WP_000241685.1). Rhea 25111; KEGG R01909; MetaNetX MNXR103362.

Genes: WP_000781109.1, SEEE8B1_RS27155, SEEE8B1_RS38515, SEEE8B1_RS38895, SEEE8B1_RS44910, WP_000218333.1, SEEE8B1_RS35675, 930769.3.3730.peg, 930769.3.4214.peg, 930769.3.658.peg, 930769.3.1877_3.peg, 930769.3.3001_6.peg, SEEE8B1_RS44105, SEEE8B1_RS38245, SEEE8B1_RS44095, WP_000241685.1, SEEE8B1_RS27150, 930769.3.2947_11.peg, 930769.3.4212_11.peg, 930769.3.3376_16.peg, 930769.3.439_16.peg